C5-Branched dibasic acid metabolism in Homo sapiens
Subsystem of Generic genome-scale metabolic model of Homo sapiens (vttresearch/Comp2GPR), a genome-scale metabolic model of Homo sapiens. It holds 8 reactions and 5 genes.
The model file names no subsystems; reactions are grouped by the subsystem or pathway that their identifiers have in BiGG, VMH, KEGG or MetaCyc, so a group may be only a fragment of its pathway.

reaction | equation | compartment | EC | gene rule | PMID
MAR13087: cis-aconitate carboxy-lyase | cis-aconitate + H+ → CO2 + itaconate | mitochondria | 4.1.1.6 | ACOD1 | 23610393, 31548418
MAR08662: Itaconate:CoA ligase (GDP-forming) | CoA + GTP + itaconate ⇌ GDP + itaconyl-CoA + Pi | mitochondria | 6.2.1.5 | (SUCLG1 and SUCLA2) or (SUCLG1 and SUCLG2) | -
MAR08663: Itaconate:CoA ligase (ADP-forming) | ADP + itaconyl-CoA + Pi ⇌ ATP + CoA + itaconate | mitochondria | 6.2.1.5 | (SUCLG1 and SUCLA2) or (SUCLG1 and SUCLG2) | -
MAR08664: (3S)-citramalyl-CoA hydro-lyase (itaconyl-CoA-forming) | H2O + itaconyl-CoA → (3S)-citramalyl-CoA | mitochondria | 4.2.1.56 | AUH | 29056341
MAR08665: itaconyl-CoA hydratase ((3S)-citramalyl-CoA) | (3S)-citramalyl-CoA ⇌ H2O + mesaconyl-CoA | mitochondria | 4.2.1.56 | - | -
MAR08667: succinate-CoA ligase (ADP-forming) (mesaconyl-CoA) | ADP + mesaconyl-CoA + Pi ⇌ ATP + CoA + mesaconate | mitochondria | 6.2.1.5 | (SUCLG1 and SUCLA2) or (SUCLG1 and SUCLG2) | -
MAR08668: succinate-CoA ligase (ADP-forming) (mesaconate) | CoA + GTP + mesaconate ⇌ GDP + mesaconyl-CoA + Pi | mitochondria | 6.2.1.5 | (SUCLG1 and SUCLA2) or (SUCLG1 and SUCLG2) | -
MAR08669: mesaconyl-CoA hydrolysis | H2O + mesaconyl-CoA → acetyl-CoA + pyruvate | mitochondria | - | - | -